Lipopolysaccharide/O-antigen Biosynthesis in an organism or community that the file does not name
Subsystem of 700097 (SBRG/Pseudomonas_putida_GEMs), a genome-scale metabolic model of an organism or community that the file does not name. It holds 4 reactions and 5 genes.
The model file names no subsystems; reactions are grouped by the subsystem or pathway that their identifiers have in BiGG, VMH, KEGG or MetaCyc, so a group may be only a fragment of its pathway.

1. UDP N acetylglucosamine acyltransferase hydroxydecanoyl (UAGAAT2), EC 2.3.1.129
   (R)-3-Hydroxydecanoyl-[acyl-carrier protein] + UDP-N-acetyl-D-glucosamine <=> Acyl carrier protein + UDP 3 O 3 hydroxydecanoyl N acetylglucosamine  (cytosol)
   Genes: PP_1915 and PP_1603

2. UDP 3 O acetylglucosamine deacetylase hydroxydecanoil (UHGADA2)
   H2O + UDP 3 O 3 hydroxydecanoyl N acetylglucosamine => Acetate + UDP 3 O 3 hydroxydecanoyl D glucosamine  (cytosol)
   Genes: PP_1343

3. UDP 3 O 3 hydroxymyristoyl glucosamine acyltransferase (U23GAAT2)
   (R)-3-Hydroxydodecanoyl-[acyl-carrier protein] + UDP 3 O 3 hydroxydecanoyl D glucosamine => Acyl carrier protein + H+ + UDP 2 3 3 hydroxydode decanoyl glucosamine  (cytosol)
   Genes: PP_1601

4. Lipid A disaccaride synthase (LPADSS2), EC 2.4.1.182
   2 3 3 hydroxydode decanoyl beta D glucosaminyl 1 phosphate + UDP 2 3 3 hydroxydode decanoyl glucosamine => H+ + Lipid A Disaccharide dode and decanoyl + UDP  (cytosol)
   Genes: PP_1604

Genes: PP_1604, PP_1601, PP_1915, PP_1603, PP_1343